Cardiolipin Biosynthesis CL(i-12:0/i-24:0/i-17:0/i-21:0) (SMP0054827, PW055735)

Organism: Homo sapiens
Category: Disease

Description:
Cardiolipin (CL) is an important component of the inner mitochondrial membrane where it constitutes about 20% of the total lipid composition. It is essential for the optimal function of numerous enzymes that are involved in mitochondrial energy metabolism. (Wikipedia) Cardiolipin biosynthesis occurs mainly in the mitochondria, but there also exists an alternative synthesis route for CDP-diacylglycerol that takes place in the endoplasmic reticulum. This second route may supplement this pathway. All membrane-localized enzymes are coloured dark green in the image. First, dihydroxyacetone phosphate (or glycerone phosphate) from glycolysis is used by the cytosolic enzyme glycerol-3-phosphate dehydrogenase [NAD(+)] to synthesize sn-glycerol 3-phosphate. Second, the mitochondrial outer membrane enzyme glycerol-3-phosphate acyltransferase esterifies an acyl-group to the sn-1 position of sn-glycerol 3-phosphate to form 1-acyl-sn-glycerol 3-phosphate (lysophosphatidic acid or LPA). Third, the enzyme 1-acyl-sn-glycerol-3-phosphate acyltransferase converts LPA into phosphatidic acid (PA or 1,2-diacyl-sn-glycerol 3-phosphate) by esterifying an acyl-group to the sn-2 position of the glycerol backbone. PA is then transferred to the inner mitochondrial membrane to continue cardiolipin synthesis. Fourth, magnesium-dependent phosphatidate cytidylyltransferase catalyzes the conversion of PA into CDP-diacylglycerol. Fifth, CDP-diacylglycerol--glycerol-3-phosphate 3-phosphatidyltransferase synthesizes phosphatidylglycerophosphate (PGP). Sixth, phosphatidylglycerophosphatase and protein-tyrosine phosphatase dephosphorylates PGP to form phosphatidylglycerol (PG). Last, cardiolipin synthase catalyzes the synthesis of cardiolipin by transferring a phosphatidyl group from a second CDP-diacylglycerol to PG. It requires a divalent metal cation cofactor. Newly synthesized cardiolipins undergo remodeling, a process carried out by the enzyme tafazzin. A mutated tafazzin gene disrupts this post-synthetic remodeling and causes Barth syndrome (BTHS), an X-linked human disease (PMID: 16973164). BTHS patients seem to lack acyl specificity and consequently, many potential cardiolipin species can exist (PMID: 16226238).

Reactions and transport:
1. NADH + Dihydroxyacetone phosphate + Hydrogen Ion => NAD + Glycerol 3-phosphate; catalyst: Glycerol-3-phosphate dehydrogenase [NAD(+)], cytoplasmic (GPD1)
2. Isododecanoyl-CoA + Glycerol 3-phosphate => Coenzyme A + LPA(i-12:0/0:0); catalyst: Glycerol-3-phosphate acyltransferase 1, mitochondrial (GPAM)
3. LPA(i-12:0/0:0) + Isotetracosanoyl-CoA => Coenzyme A + PA(i-12:0/i-24:0); catalyst: 1-acyl-sn-glycerol-3-phosphate acyltransferase epsilon (AGPAT5)
4. PA(i-12:0/i-24:0) + Cytidine triphosphate => CDP-DG(i-12:0/i-24:0) + Pyrophosphate; catalyst: Phosphatidate cytidylyltransferase 2 (CDS2); EC 2.7.7.41
5. CDP-DG(i-12:0/i-24:0) + Glycerol 3-phosphate => Cytidine monophosphate + PGP(i-12:0/i-24:0); catalyst: CDP-diacylglycerol--glycerol-3-phosphate 3-phosphatidyltransferase, mitochondrial (PGS1); EC 2.7.8.5
6. Water + PGP(i-12:0/i-24:0) => PG(i-12:0/i-24:0) + Phosphate; catalyst: Phosphatidylglycerophosphatase and protein-tyrosine phosphatase 1 (PTPMT1)
7. PG(i-12:0/i-24:0) + CDP-DG(i-17:0/i-21:0) => Cytidine monophosphate + CL(i-12:0/i-24:0/i-17:0/i-21:0); catalyst: Cardiolipin synthase (CRLS1)

Linked pathways:
Glycolysis via Dihydroxyacetone phosphate

Proteins:
Phosphatidate cytidylyltransferase 2 (CDS2, O95674); Cardiolipin synthase (CRLS1, Q9UJA2); CDP-diacylglycerol--glycerol-3-phosphate 3-phosphatidyltransferase, mitochondrial (PGS1, Q32NB8); Glycerol-3-phosphate acyltransferase 1, mitochondrial (GPAM, Q9HCL2); Glycerol-3-phosphate dehydrogenase [NAD(+)], cytoplasmic (GPD1, P21695); Phosphatidylglycerophosphatase and protein-tyrosine phosphatase 1 (PTPMT1, Q8WUK0); 1-acyl-sn-glycerol-3-phosphate acyltransferase epsilon (AGPAT5, Q9NUQ2)

Metabolites:
CDP-DG(i-12:0/i-24:0); CDP-DG(i-17:0/i-21:0); CL(i-12:0/i-24:0/i-17:0/i-21:0); Coenzyme A; Cytidine monophosphate; Cytidine triphosphate; Dihydroxyacetone phosphate; Glycerol 3-phosphate; Hydrogen Ion; Isododecanoyl-CoA; Isotetracosanoyl-CoA; LPA(i-12:0/0:0); NAD; NADH; PA(i-12:0/i-24:0); PG(i-12:0/i-24:0); PGP(i-12:0/i-24:0); Phosphate; Pyrophosphate; Water

References:
PMID 16678169, PMID 21173190, PMID 22409430, PMID 18238778, PMID 16460752, PMID 24549054, PMID 7772607, PMID 14702039, PMID 17974005